AGORA2 Clostridioides difficile 70 100 2010: Heme synthesis
Organism: Clostridioides difficile 70 100 2010
7 reactions and 4 genes.

reaction | equation | compartment | EC | gene rule | PMID
FCLTc: Ferrochelatase, Cytosol | Fe2+ + Protoporphyrin => 2 H+ + Protoheme | cytosol | - | - | -
G1SAT: glutamate-1-semialdehyde aminotransferase | L-Glutamate 1-semialdehyde <=> 5-Amino-4-oxopentanoate | cytosol | 5.4.3.8 | - | -
PPBNGS: Porphobilinogen Synthase | 2 5-Amino-4-oxopentanoate => 2 H2O + H+ + Porphobilinogen | cytosol | 4.2.1.24 | HMPREF9945_RS08410 | -
HMBS: Hydroxymethylbilane Synthase | H2O + 4 Porphobilinogen => Hydroxymethylbilane + 4 Ammonium | cytosol | 2.5.1.61, 4.3.1.8 | HMPREF9945_RS08400 | -
UPP3S: Uroporphyrinogen-Iii Synthase | Hydroxymethylbilane => H2O + Uroporphyrinogen III | cytosol | 4.2.1.75 | HMPREF9945_RS08405 | -
UPPDC1: Uroporphyrinogen Decarboxylase (Uroporphyrinogen Iii) | 4 H+ + Uroporphyrinogen III => 4 CO2 + Coproporphyrinogen III | cytosol | 4.1.1.37 | - | -
CPPPGO: Coproporphyrinogen Oxidase (O2 Required) | Coproporphyrinogen III + 2 H+ + O2 => 2 CO2 + 2 H2O + Protoporphyrinogen IX | cytosol | 1.3.3.3 | HMPREF9945_RS01280 | -

Genes: HMPREF9945_RS01280, HMPREF9945_RS08400, HMPREF9945_RS08410, HMPREF9945_RS08405